GSMM_BcATCC14579_C6 (alexjouvett/GSMM_BcATCC14579_C6): Glycine and Serine Metabolism
Organism: an organism or community that the file does not name
11 reactions and 12 genes.
The model file names no subsystems; reactions are grouped by the subsystem or pathway that their identifiers have in BiGG, VMH, KEGG or MetaCyc, so a group may be only a fragment of its pathway.

1. Alanine glyoxylate aminotransferase  irreversible, EC 2.6.1.44
   L-Alanine + Glyoxylate ⇌ Glycine + Pyruvate  (cytosol)
   Genes: G_WP_000523060_1

2. Glycine hydroxymethyltransferase, reversible, EC 2.1.2.1
   L-Serine + 5,6,7,8-Tetrahydrofolate ⇌ Glycine + H2O + 5,10-Methylenetetrahydrofolate  (cytosol)
   Genes: G_WP_000349805_1

3. Glycine C-acetyltransferase, EC 2.3.1.37
   Acetyl-CoA + Glycine ⇌ L-2-Amino-3-oxobutanoate + Coenzyme A  (cytosol)
   Genes: G_WP_000095905_1

4. D-serine dehydrogenase
   Nicotinamide adenine dinucleotide phosphate + D-Serine ⇌ 2-Aminomalonate semialdehyde + H+ + Nicotinamide adenine dinucleotide phosphate - reduced  (cytosol)
   Genes: G_WP_001271070_1

5. L-serine dehydrogenase, EC 1.1.1.276
   Nicotinamide adenine dinucleotide phosphate + L-Serine ⇌ 2-Aminomalonate semialdehyde + H+ + Nicotinamide adenine dinucleotide phosphate - reduced  (cytosol)
   Genes: G_WP_000758327_1 or G_WP_001271070_1

6. Glycerate kinase, EC 2.7.1.31
   ATP + (R)-Glycerate → D-Glycerate 2-phosphate + ADP + H+  (cytosol)
   Genes: G_WP_000869588_1

7. Phosphoglycerate dehydrogenase, EC 1.1.1.95
   3-Phospho-D-glycerate + Nicotinamide adenine dinucleotide → 3-Phosphohydroxypyruvate + H+ + Nicotinamide adenine dinucleotide - reduced  (cytosol)
   Genes: G_WP_000490229_1

8. Phosphoserine transaminase, EC 2.6.1.52
   3-Phosphohydroxypyruvate + L-Glutamate → 2-Oxoglutarate + O-Phospho-L-serine  (cytosol)
   Genes: G_WP_000442921_1

9. D-serine deaminase, EC 4.3.1.18
   D-Serine → Ammonium + Pyruvate  (cytosol)
   Genes: G_WP_000658539_1

10. L-serine deaminase, EC 4.3.1.19
   L-Serine → Ammonium + Pyruvate  (cytosol)
   Genes: G_WP_000489455_1 and G_WP_000877445_1

11. L-threonine dehydrogenase, EC 1.1.1.103
   Nicotinamide adenine dinucleotide + L-Threonine → L-2-Amino-3-oxobutanoate + H+ + Nicotinamide adenine dinucleotide - reduced  (cytosol)
   Genes: G_WP_000438854_1